AAA023D18_SEED_model (joshamilton/Hamilton_acI_2017): genome-scale metabolic model of an organism or community that the file does not name
File AAA023D18.xml in the GitHub repository joshamilton/Hamilton_acI_2017.

The model has 444 reactions, 639 metabolites and 285 genes. Metabolites by compartment: cytosol_0 583, extracellular_0 56.
The model file names no subsystems; reactions are grouped by the subsystem or pathway that their identifiers have in BiGG, VMH, KEGG or MetaCyc, so a group may be only a fragment of its pathway.

Subsystems (reactions, genes):
- Reactions with no subsystem: 123, 96
- Transport: 32, 42
- Exchange and demand reactions: 28, 0
- Purine metabolism: 27, 11
- Pyrimidine metabolism: 20, 15
- Glycolysis / Gluconeogenesis: 15, 20
- Amino sugar and nucleotide sugar metabolism: 10, 11
- Citrate cycle (TCA cycle): 10, 10
- Folate biosynthesis: 10, 5
- Pentose phosphate pathway: 10, 9
- Arginine and proline metabolism: 9, 11
- Alanine, aspartate and glutamate metabolism: 8, 9
- Fatty acid biosynthesis: 8, 7
- Phenylalanine, tyrosine and tryptophan biosynthesis: 8, 8
- Fructose and mannose metabolism: 7, 8
- Pantothenate and CoA biosynthesis: 7, 4
- Glycine, serine and threonine metabolism: 6, 11
- Fatty acid elongation: 6, 1
- Pentose and glucuronate interconversions: 5, 7
- Histidine metabolism: 5, 7
- Ubiquinone and other terpenoid-quinone biosynthesis: 5, 5
- Valine, leucine and isoleucine biosynthesis: 5, 2
- Vitamin B6 metabolism: 5, 3
- Nicotinate and nicotinamide metabolism: 5, 6
- Cysteine and methionine metabolism: 4, 2
- Terpenoid backbone biosynthesis: 4, 3
- Valine, leucine and isoleucine degradation: 4, 2
- Pyruvate metabolism: 3, 4
- Propanoate metabolism: 3, 1
- One carbon pool by folate: 3, 2
- Lysine degradation: 2, 1
- D-Glutamine and D-glutamate metabolism: 2, 2
- Glycerophospholipid metabolism: 2, 1
- Streptomycin biosynthesis: 2, 2
- Galactose metabolism: 2, 4
- Lipopolysaccharide biosynthesis: 2, 2
- Glycerolipid metabolism: 2, 5
- long-chain fatty acid activation: 2, 1
- aerobic respiration I (cytochrome c): 2, 3
- Tyrosine metabolism: 2, 1
- Nitrogen metabolism: 2, 1
- Lysine biosynthesis: 2, 1
- Thiamine metabolism: 1, 1
- superpathway of chorismate metabolism: 1, 1
- D-Alanine metabolism: 1, 1
- Peptidoglycan biosynthesis: 1, 1
- beta-Alanine metabolism: 1, 1
- Aminobenzoate degradation: 1, 1
- Butanoate metabolism: 1, 1
- ophiobolin F biosynthesis: 1, 1
- Glutathione metabolism: 1, 2
- Glyoxylate and dicarboxylate metabolism: 1, 1
- Carbon fixation in photosynthetic organisms: 1, 1
- Tryptophan metabolism: 1, 1
- Porphyrin and chlorophyll metabolism: 1, 1
- Starch and sucrose metabolism: 1, 1
- Ascorbate and aldarate metabolism: 1, 1
- ATP biosynthesis: 1, 1
- superpathway of histidine, purine, and pyrimidine biosynthesis: 1, 1
- Phenylalanine metabolism: 1, 1
- enterobacterial common antigen biosynthesis: 1, 1
- Fatty Acid Degradation: 1, 1
- Carbon fixation pathways in prokaryotes: 1, 2
- (aminomethyl)phosphonate degradation: 1, 1
- Styrene degradation: 1, 1
- aminopropanol phosphate biosynthesis II: 1, 0
- Tropane, piperidine and pyridine alkaloid biosynthesis: 1, 0

Biomass reaction GramNegativeBiomass auto biomass: 0.010648 Dianteisoheptadecanoylphosphatidylglycerol + 0.00309647 FAD + 0.00309647 2-Demethylmenaquinone 8 + 0.241799 L-Isoleucine + 0.50987 Glycine + 0.010648 Diisoheptadecanoylphosphatidylethanolamine + 0.00309647 NADP + 0.427934 L-Alanine + Protein biosynthesis + 0.0761465 L-Cysteine + 0.010648 Diisoheptadecanoylphosphatidylglycerol + 0.00309647 Zn2+ + 0.0250106 core oligosaccharide lipid A + 35.5403 H2O + 0.127801 L-Methionine + 0.154519 L-Phenylalanine + 0.0160207 dGTP + 0.0250106 Peptidoglycan polymer (n subunits) + 0.120677 L-Tyrosine + 0.00309647 CoA + 0.010648 Dianteisoheptadecanoylphosphatidylethanolamine + 0.00309647 Siroheme + 0.135407 GTP + 0.00309647 Cl- + 0.00309647 5-Methyltetrahydrofolate + 0.184355 L-Proline + 0.0908319 UTP + 0.00309647 Tetrahydrofolate + 0.00309647 Cu2+ + 0.352233 L-Valine + 0.010648 Stearoylcardiolipin (B. subtilis) + 0.00309647 10-Formyltetrahydrofolate + 0.375389 L-Leucine + 0.00309647 Spermidine + 0.00309647 Mn2+ + 0.00309647 Mg + 0.200831 L-Aspartate + 0.211073 L-Threonine + 0.285438 L-Lysine + 0.00309647 Putrescine + 0.00309647 Sulfate + 0.010648 Phosphatidylglycerol dioctadecanoyl + 0.010648 Isoheptadecanoylcardiolipin (B. subtilis) + 0.0792636 L-Histidine + 0.0472019 L-Tryptophan + RNA transcription + 0.00309647 TPP + 0.200831 L-Asparagine + 0.0250106 Bactoprenyl diphosphate + 0.179456 L-Serine + 0.219088 L-Glutamine + DNA replication + 0.00309647 Riboflavin + 0.00309647 Ca2+ + 0.0160207 dCTP + 0.00309647 Fe2+ + 0.010648 Anteisoheptadecanoylcardiolipin (B. subtilis) + 0.00309647 GSH + 0.00309647 Pyridoxal phosphate + 0.00309647 NAD + 0.00309647 Calomide + 0.00309647 Menaquinone 8 + 0.0160207 TTP + 0.00309647 Co2+ + 0.00309647 K+ + 0.0160207 dATP + 0.00309647 Ubiquinone-8 + 40.1102 ATP + 0.00309647 fe3 + 0.00309647 ACP + 0.00309647 S-Adenosyl-L-methionine + 0.0841036 CTP + 0.010648 phosphatidylethanolamine dioctadecanoyl + 0.246697 L-Arginine + 0.00309647 Heme + 0.219088 L-Glutamate => 40 ADP + 0.0250106 Peptidoglycan polymer (n-1 subunits) + 0.00309647 Dimethylbenzimidazole + 40 H+ + 0.00309647 Cobinamide + 0.00309647 apo-ACP + Biomass + 0.484601 PPi + 39.9969 Phosphate